Lactobacillus rhamnosus strain Lrh47 (Tjmoutinho/Lactobacillus): Terpenoid backbone biosynthesis
Organism: Lacticaseibacillus rhamnosus
9 reactions and 10 genes.
The model file names no subsystems; reactions are grouped by the subsystem or pathway that their identifiers have in BiGG, VMH, KEGG or MetaCyc, so a group may be only a fragment of its pathway.

1. ATP:(R)-mevalonate 5-phosphotransferase, EC 2.7.1.36
   ATP + Mevalonic acid <-> ADP + H+ + 5-phosphomevalonate  (cytosol)
   Genes: 47715_._280_._peg_._916

2. ATP:(R)-5-phosphomevalonate phosphotransferase, EC 2.7.4.2
   ATP + H+ + 5-phosphomevalonate <-> ADP + 5-diphosphomevalonate  (cytosol)
   Genes: 47715_._280_._peg_._1419

3. ATP:(R)-5-diphosphomevalonate carboxy-lyase (adding ATP; isopentenyl-diphosphate-forming), EC 4.1.1.33
   ATP + 5-diphosphomevalonate -> ADP + Phosphate + CO2 + Isopentenyldiphosphate  (cytosol)
   Genes: 47715_._280_._peg_._917

4. trans,trans-Farnesyl-diphosphate:isopentenyl-diphosphate farnesyltranstransferase, EC 2.5.1.29
   Isopentenyldiphosphate + Farnesyldiphosphate -> PPi + H+ + Geranylgeranyl diphosphate  (cytosol)
   Genes: (47715_._280_._peg_._1748 or 47715_._280_._peg_._2148) or 47715_._280_._peg_._2149

5. Isopentenyl-diphosphate delta3-delta2-isomerase, EC 5.3.3.2
   Isopentenyldiphosphate <-> DMAPP  (cytosol)
   Genes: 47715_._280_._peg_._918

6. Dimethylallyl-diphosphate:isopentenyl-diphosphate, EC 2.5.1.1
   Isopentenyldiphosphate + DMAPP -> PPi + H+ + Geranyldiphosphate  (cytosol)
   Genes: 47715_._280_._peg_._2016

7. Geranyl-diphosphate:isopentenyl-diphosphate geranyltrans-transferase, EC 2.5.1.10
   Isopentenyldiphosphate + Geranyldiphosphate -> PPi + H+ + Farnesyldiphosphate  (cytosol)
   Genes: 47715_._280_._peg_._2016 or 47715_._280_._peg_._2016

8. Undecaprenyl diphosphate synthase, EC 2.5.1.31
   8 Isopentenyldiphosphate + Farnesyldiphosphate <-> 8 PPi + 8 H+ + Bactoprenyl diphosphate  (cytosol)
   Genes: 47715_._280_._peg_._2073

9. (R)-Mevalonate:NAD+ oxidoreductase (CoA-acetylating), EC 1.1.1.88
   2 NAD + CoA + Mevalonic acid <-> 2 NADH + 2 H+ + HMG-CoA  (cytosol)
   Genes: 47715_._280_._peg_._394